EMBL GEMs Clostridium termitidis CT1112: Membrane bioenergetics
Organism: Clostridium termitidis CT1112
3 reactions and 2 genes.
The model file names no subsystems; reactions are grouped by the subsystem or pathway that their identifiers have in BiGG, VMH, KEGG or MetaCyc, so a group may be only a fragment of its pathway.

1. FMN reductase  NADPH dependent (FMNRy)
   FMN + H+ + NADPH → NADP+ + Flavin mononucleotide reduced  (cytosol)
   Genes: WP_004625069.1

2. NADH dehydrogenase  Menaquinone 7  no proton (NADH4)
   H+ + NADH + Menaquinone 7 → NAD+ + Menaquinol 7  (cytosol)
   Genes: WP_004627976.1

3. Nitrate reductase (NTR3B)
   2 H+ [cytosol] + Nitrate [cytosol] + Menaquinol 7 [cytosol] → H2O [cytosol] + Nitrite [cytosol] + 2 H+ [extracellular space] + Menaquinone 7 [cytosol]

Genes: WP_004625069.1, WP_004627976.1